One subsystem of AGORA 1.03 Staphylococcus epidermidis ATCC 12228, a genome-scale metabolic model of Staphylococcus epidermidis ATCC 12228: 23 reactions and 27 genes.

- L-aspartate(1-) + ATP → 4-Phospho-L-aspartate + ADP in the cytosol. aspartate kinase, irreversible, encoded by 176280.1.peg.1008 or 176280.1.peg.2503.
- L-Aspartate 4-semialdehyde + NADP+ + phosphate ⇌ 4-Phospho-L-aspartate + H+ + NADPH in the cytosol. aspartate-semialdehyde dehydrogenase (EC 1.2.1.11), encoded by 176280.1.peg.1074.
- Choline + NAD+ → betaine aldehyde + H+ + NADH in the cytosol. choline dehydrogenase (EC 1.1.1, 1.1.1.1), encoded by g.165.peg.1242 or (g.165.peg.1879 or g.165.peg.1333).
- betaine aldehyde + H2O + NAD+ → glycine betaine + 2 H+ + NADH in the cytosol. betaine-aldehyde dehydrogenase (EC 1.2.1.8), encoded by g.165.peg.1189.
- betaine aldehyde + H2O + NADP+ → glycine betaine + 2 H+ + NADPH in the cytosol. betaine-aldehyde dehydrogenase (EC 1.2.1.8), encoded by g.165.peg.1189.
- H+ + 3-hydroxypyruvate + NADH ⇌ D-glycerate + NAD+ in the cytosol. glycerate dehydrogenase, encoded by (g.165.peg.563 or g.165.peg.1768) or (g.165.peg.1768 or g.165.peg.563) or (g.165.peg.1768 or g.165.peg.563).
- H+ + 3-hydroxypyruvate + NADPH ⇌ D-glycerate + NADP+ in the cytosol. Glycerate dehydrogenase (NADP), encoded by (g.165.peg.563 or g.165.peg.1768) or (g.165.peg.563 or g.165.peg.1768).
- L-homoserine + NAD+ ⇌ L-Aspartate 4-semialdehyde + H+ + NADH in the cytosol. homoserine dehydrogenase (NADH), encoded by 176280.1.peg.1009.
- L-homoserine + NADP+ ⇌ L-Aspartate 4-semialdehyde + H+ + NADPH in the cytosol. homoserine dehydrogenase (NADPH) (EC 1.1.1.3), encoded by 176280.1.peg.1009.
- ATP + L-homoserine → ADP + H+ + O-phosphonato-L-homoserine(2-) in the cytosol. homoserine kinase (EC 2.7.1.39), encoded by 176280.1.peg.1011.
- H2O + O-phosphonato-L-homoserine(2-) → phosphate + L-threonine in the cytosol. Threonine Synthase (EC 4.2.3.1), encoded by 176280.1.peg.1010.
- L-threonine → acetaldehyde + Glycine in the cytosol. Threonine aldolase, encoded by 176280.1.peg.995.
- Glycine + H+ + Lipoylprotein → S-Aminomethyldihydrolipoylprotein + CO2 in the cytosol. glycine-cleavage complex (EC 1.4.4.2), encoded by g.165.peg.880 or g.165.peg.228.
- S-Aminomethyldihydrolipoylprotein + 5,6,7,8-Tetrahydrofolate → Dihydrolipolprotein + 5,10-Methylenetetrahydrofolate + Ammonium in the cytosol. glycine cleavage complex (EC 2.1.2.10), encoded by (g.165.peg.645 and g.165.peg.1671) or g.165.peg.2361.
- Dihydrolipolprotein + NAD+ → H+ + Lipoylprotein + NADH in the cytosol. glycine-cleavage complex (EC 1.8.1.4), encoded by g.165.peg.2244 or (g.165.peg.1671 and unknown gene) or (g.165.peg.228 and g.165.peg.880 and g.165.peg.1671).
- L-serine + 5,6,7,8-Tetrahydrofolate ⇌ Glycine + H2O + 5,10-Methylenetetrahydrofolate in the cytosol. Glycine Hydroxymethyltransferase, Reversible (EC 2.1.2.1), encoded by 176280.1.peg.1710.
- Acetyl-CoA + Glycine ⇌ L-2-amino-3-oxobutanoic acid + CoA in the cytosol. glycine C-acetyltransferase (EC 2.3.1.29, 2.3.1.37), no gene assigned.
- NAD+ + L-threonine → L-2-amino-3-oxobutanoic acid + H+ + NADH in the cytosol. L-threonine dehydrogenase (EC 1.1.1.103), encoded by 176280.1.peg.317.
- L-threonine → 2-Oxobutanoate + Ammonium in the cytosol. L-Threonine Deaminase (EC 4.3.1.19), encoded by 176280.1.peg.1662.
- 3-Phospho-D-glycerate + NAD+ ⇌ 3-phosphonatooxypyruvate(3-) + H+ + NADH in the cytosol. 3-Phospho-D-glycerateNAD+ 2-oxidoreductase, encoded by 176280.1.peg.1401 or 176280.1.peg.1546.
- 3-phosphonatooxypyruvate(3-) + L-glutamate(1-) → 2-Oxoglutarate + O-Phospho-L-serine in the cytosol. Phosphoserine Transaminase (EC 2.6.1.52), encoded by 176280.1.peg.1400.
- H2O + O-Phospho-L-serine → phosphate + L-serine in the cytosol. Phosphoserine Phosphatase (L-Serine) (EC 3.1.3.3), encoded by 176280.1.peg.1402.
- Hydrogen sulfide + L-serine → L-cysteine + H2O in the cytosol. L-Serine hydro-lyase (adding homocysteine), encoded by g.165.peg.1883.

Subsystem: Glycine, serine, alanine, and threonine metabolism